EMBL GEMs Corynebacterium phoceense MC1: genome-scale metabolic model of Corynebacterium phoceense MC1
Built automatically with CarveMe from the RefSeq genome (Machado et al. 2018, PMID 30192979).

The model has 1187 reactions, 887 metabolites and 535 genes. Metabolites by compartment: cytosol 635, extracellular space 131, periplasm 121.
The model file names no subsystems; reactions are grouped by the subsystem or pathway that their identifiers have in BiGG, VMH, KEGG or MetaCyc, so a group may be only a fragment of its pathway.

Subsystems (reactions, genes):
- Exchange and demand reactions: 133, 0
- Transport, Inner Membrane: 102, 35
- Cofactor and Prosthetic Group Biosynthesis: 97, 78
- Transport: 72, 57
- Nucleotide Salvage Pathway: 67, 39
- Alternate Carbon Metabolism: 63, 38
- Cell Envelope Biosynthesis: 55, 29
- Transport, extracellular: 41, 26
- Glycerophospholipid metabolism: 40, 6
- Membrane Lipid Metabolism: 32, 4
- Transport, Outer Membrane Porin: 31, 0
- Arginine and proline metabolism: 24, 18
- Glycolysis / Gluconeogenesis: 22, 28
- Inorganic Ion Transport and Metabolism: 22, 9
- Purine and Pyrimidine Biosynthesis: 21, 18
- Tyrosine, Tryptophan, and Phenylalanine Metabolism: 20, 21
- Lipopolysaccharide Biosynthesis / Recycling: 18, 1
- Methionine Metabolism: 16, 11
- Transport, Outer Membrane: 14, 0
- Valine, leucine, and isoleucine metabolism: 14, 11
- Histidine metabolism: 14, 13
- Folate Metabolism: 12, 9
- Threonine and Lysine Metabolism: 12, 12
- Oxidative Phosphorylation: 12, 20
- Citric Acid Cycle: 11, 13
- Reactions with no subsystem: 11, 7
- Aromatic Compound degradation: 9, 1
- Glycine and Serine Metabolism: 9, 9
- Membrane Metabolism: 9, 1
- Pyruvate metabolism: 8, 9
- Cysteine Metabolism: 8, 11
- Alanine and Aspartate Metabolism: 8, 9
- Pentose phosphate pathway: 8, 6
- PHAs Metabolism: 6, 0
- Carbohydrates and related molecules: 6, 4
- Fatty Acid Metabolism: 6, 0
- Methylglyoxal Metabolism: 5, 3
- Aromatic Compounds Degradation, B Ketoadipate pathway: 4, 0
- 4 hydroxyphenylacetate catabolism: 4, 2
- Murein Recycling: 4, 2
- Redox Metabolism: 4, 4
- Polyprenyl Metabolism: 4, 1
- Glyoxylate Metabolism: 4, 3
- Tyrosine metabolism: 3, 1
- Vitamins and Cofactor Biosynthesis: 3, 3
- Butanoate metabolism: 3, 2
- Nucleotide Metabolism: 3, 3
- Nucleotides: 3, 2
- TCA cycle: 3, 3
- Sulfur metabolism: 3, 2
- Purine metabolism: 3, 1
- Fatty acid activation: 3, 4
- Central Metabolism: 3, 4
- Galactose metabolism: 3, 2
- Glyoxylate and dicarboxylate metabolism: 3, 3
- Murein Biosynthesis: 3, 5
- Amino Acid Metabolism: 3, 5
- Anaplerotic Reactions: 3, 4
- Lipids: 2, 0
- Fatty Acid Degradation: 2, 4
- Glycerolipid metabolism: 2, 3
- Folate biosynthesis: 2, 1
- Riboflavin metabolism: 2, 2
- Fatty acid synthesis: 2, 0
- Glutamate metabolism: 2, 2
- Nitrogen metabolism: 2, 2
- Mannitol Metabolism: 2, 0
- Biomass and maintenance functions: 2, 3
- Gluconeogenesis: 2, 1
- Respiration: 2, 1
- Cofactor Metabolism: 2, 2
- Benzoate degradation: 1, 1
- Urea cycle and metabolism of amino groups: 1, 1
- Aminosugars metabolism: 1, 1
- Carbohydrate Metabolism: 1, 1
- Propanoate metabolism: 1, 1
- Coenzymes and prosthetic groups: 1, 1
- IMP Biosynthesis: 1, 3
- Ubiquinone Biosynthesis: 1, 1
- beta-Alanine metabolism: 1, 0
- Pyrimidine metabolism: 1, 1
- UTP/CTP de novo Synthesis: 1, 1
- Methane metabolism: 1, 2
- Glycine, serine and threonine metabolism: 1, 1
- One carbon pool by folate: 1, 0
- Glutathione metabolism: 1, 0
- Channel-type facilitator: 1, 3
- Respiratory chain: 1, 1
- Fructose and mannose metabolism: 1, 1
- Inositol phosphate metabolism: 1, 1
- 1 2 Propanediol Catabolism: 1, 1
- Inositol Metabolism: 1, 1
- Wood Ljungadhl Pathway: 1, 0
- Energy Metabolism: 1, 2
- Nicotinate and nicotinamide metabolism: 1, 1
- Nitrite metabolism: 1, 1
- Aromatic Acid Breakdown: 1, 0
- CoA Biosynthesis: 1, 1
- Raffinose Metabolism: 1, 2
- Oxidoreduction of electron transfer metabolites: 1, 1
- FUM transport: 1, 2
- SUC transport: 1, 0
- Lipopolysaccharide biosynthesis: 1, 1
- Cofactor and Prosthetic Group Metabolism: 1, 2
- Tryptophan metabolism: 1, 1

Biomass reaction Biomass reaction: 0.000215957 10-Formyltetrahydrofolate + 0.497466 L-Alanine + 0.000215957 S-Adenosyl-L-methionine + 0.286451 L-Arginine + 0.233442 L-Asparagine + 0.233442 L-Aspartate + 52.4155 ATP + 0.00504062 Calcium + 0.00504062 Chloride + 0.000557809 Coenzyme A + 9.68419e-05 Co2+ + 0.129292 CTP + 0.000686609 Cu2+ + 0.0886878 L-Cysteine + 0.0253397 DATP + 0.0261638 DCTP + 0.0261638 DGTP + 0.0253397 DTTP + 0.000215957 Flavin adenine dinucleotide oxidized + 0.00650293 Fe2+ + 0.00756142 Fe3+ + 0.254849 L-Glutamine + 0.254849 L-Glutamate + 0.59329 Glycine + 0.208303 GTP + 47.0666 H2O + 0.0917461 L-Histidine + 0.281354 L-Isoleucine + 0.189029 Potassium + 0.436303 L-Leucine + 0.332324 L-Lysine + 0.148832 L-Methionine + 0.00840103 Magnesium + 0.000215957 5,10-Methylenetetrahydrofolate + 0.000669178 Mn2+ + 9.68419e-05 Menaquinol 8 + 0.00177318 Nicotinamide adenine dinucleotide + 0.000432883 Nicotinamide adenine dinucleotide phosphate + 0.179414 L-Phenylalanine + 0.214074 L-Proline + 0.000215957 Pyridoxal 5'-phosphate + 0.000215957 Riboflavin + 0.208977 L-Serine + 0.004201 Sulfate + 0.000215957 5,6,7,8-Tetrahydrofolate + 0.000215957 Thiamine diphosphate + 0.245675 L-Threonine + 0.0550478 L-Tryptophan + 0.133541 L-Tyrosine + 0.0968419 Undecaprenyl-diphospho-N-acetylmuramoyl-(N-acetylglucosamine)-L-ala-D-glu-meso-2,6-diaminopimeloyl-D-ala-D-ala + 0.139553 UTP + 0.409798 L-Valine + 0.000330231 Zinc => 52.2462 ADP + 52.2462 H+ + 52.242 Phosphate + 0.749462 Diphosphate